Cardiolipin Biosynthesis CL(12:0/14:0/16:1(11Z)/18:0) (PW006214)

Organism: Saccharomyces cerevisiae S288C
Source: YMDB

Proteins
Probable 1-acyl-sn-glycerol-3-phosphate acyltransferase (SLC1, YDL052C, P33333); Glycerol-3-phosphate O-acyltransferase 1 (GPT1, YBL011W, P32784); Glycerol-3-phosphate O-acyltransferase 2 (GPT2, YKR067W, P36148); Lysophospholipid acyltransferase (ALE1, YOR175C, Q08548); CDP-diacylglycerol--glycerol-3-phosphate 3-phosphatidyltransferase (PGS1, YCL004W, P25578); Phosphatidate cytidylyltransferase (CDS1, YBR029C, P38221); Cardiolipin synthase (CRD1, YDL142C, Q07560); Lipase 5 (TGL5, YOR081C, Q12043); Lipase 4 (TGL4, YKR089C, P36165); Phosphatidylglycerophosphatase GEP4, mitochondrial (GEP4, YHR100C, P38812); Taz1p (N1NWI7); Cld1p (N1P9W4); Mitochondrial distribution and morphology protein 35 (MDM35, YKL053C-A, O60200); Mitochondrial distribution and morphology protein 10 (MDM10, YAL010C, P18409); Maintenance of mitochondrial morphology protein 1 (MMM1, YLL006W, P41800); Mitochondrial distribution and morphology protein 34 (MDM34, YGL219C, P53083); Phosphatidate cytidylyltransferase, mitochondrial (TAM41, YGR046W, P53230); Protein UPS1, mitochondrial (UPS1, YLR193C, Q05776); Lysophosphatidic acid:oleoyl-CoA acyltransferase 1 (LOA1, YPR139C, Q06508); Mitochondrial distribution and morphology protein 12 (MDM12, YOL009C, Q92328)

Metabolites
Coenzyme A; Glycerol 3-phosphate; Pyrophosphate; LPA(16:0/0:0); Cytidine triphosphate; Palmityl-CoA; Dihydroxyacetone phosphate; Cytidine monophosphate; NADPH; NADP; hexadec-2-enoyl-CoA; palmitoyl-CoA; hydron; water; phosphate; PA(16:0/16:1(9Z)); CL(12:0/14:0/16:1(11Z)/18:0); 1-MLCL(0:0/16:0/16:0/16:0); 2-MLCL(16:0/16:0/16:0/0:0); CDP-DG(12:0/14:0); CDP-DG(16:1(11Z)/18:0); PA(12:0/14:0); PGP(16:0/16:0); PG(16:0/16:0); Glycerone phosphate

Reactions of these enzymes among the pathway's metabolites
1. PA(12:0/14:0) + Hydrogen Ion + Cytidine triphosphate => Pyrophosphate + CDP-DG(12:0/14:0); enzyme: Phosphatidate cytidylyltransferase (CDS1), Phosphatidate cytidylyltransferase, mitochondrial (TAM41)
2. CDP-DG(12:0/14:0) + Glycerol 3-phosphate => PGP(16:0/16:0) + Hydrogen Ion + Cytidine monophosphate; enzyme: CDP-diacylglycerol--glycerol-3-phosphate 3-phosphatidyltransferase (PGS1)
3. PGP(16:0/16:0) + water => phosphate + PG(16:0/16:0); enzyme: Phosphatidylglycerophosphatase GEP4, mitochondrial (GEP4)
4. PG(16:0/16:0) + CDP-DG(16:1(11Z)/18:0) => Cytidine monophosphate + Hydrogen Ion + CL(12:0/14:0/16:1(11Z)/18:0); enzyme: Cardiolipin synthase (CRD1)
5. CL(12:0/14:0/16:1(11Z)/18:0) => 1-MLCL(0:0/16:0/16:0/16:0); enzyme: Cld1p (N1P9W4)
6. 2-MLCL(16:0/16:0/16:0/0:0) => CL(12:0/14:0/16:1(11Z)/18:0); enzyme: Taz1p (N1NWI7)